Organism: Mus musculus
Category: Metabolite Pathway / Metabolic
Propagated by homology from PW016112

## Reactions
1. PC(18:1(11Z)/18:4(6Z,9Z,12Z,15Z)) + L-Serine => PS(18:1(11Z)/18:4(6Z,9Z,12Z,15Z)) + Choline; catalyst: Phosphatidylserine synthase 1 (Ptdss1); EC 2.7.8.-
2. Transport: PS(18:1(11Z)/18:4(6Z,9Z,12Z,15Z)) [Endoplasmic Reticulum Membrane] => PS(18:1(11Z)/18:4(6Z,9Z,12Z,15Z)) [Mitochondrial Inner Membrane]
3. PS(18:1(11Z)/18:4(6Z,9Z,12Z,15Z)) => PE(18:1(11Z)/18:4(6Z,9Z,12Z,15Z)) + Carbon dioxide; catalyst: Phosphatidylserine decarboxylase proenzyme, mitochondrial (Pisd)
4. Transport: PE(18:1(11Z)/18:4(6Z,9Z,12Z,15Z)) [Endoplasmic Reticulum Membrane] => PE(18:1(11Z)/18:4(6Z,9Z,12Z,15Z)) [Mitochondrial Inner Membrane]
5. Ethanolamine + Adenosine triphosphate => Adenosine diphosphate + Hydrogen Ion + O-Phosphoethanolamine; catalyst: Choline kinase alpha (Chka); EC 2.7.1.82
6. Cytidine triphosphate + O-Phosphoethanolamine => CDP-Ethanolamine + Pyrophosphate; catalyst: Ethanolamine-phosphate cytidylyltransferase (Pcyt2); EC 2.7.7.14
7. DG(18:1(11Z)/18:4(6Z,9Z,12Z,15Z)/0:0) + CDP-Ethanolamine => Cytidine monophosphate + PE(18:1(11Z)/18:4(6Z,9Z,12Z,15Z)); catalyst: Choline/ethanolaminephosphotransferase 1 (Cept1)

## Linked pathways
Phosphatidylcholine Biosynthesis via PC(18:1(11Z)/18:4(6Z,9Z,12Z,15Z))

## Proteins
Phosphatidylserine synthase 1 (Ptdss1, Q99LH2); Ethanolamine-phosphate cytidylyltransferase (Pcyt2, Q922E4); Choline kinase alpha (Chka, O54804); Choline/ethanolaminephosphotransferase 1 (Cept1, Q8BGS7); Phosphatidylserine decarboxylase proenzyme, mitochondrial (Pisd, Q8BSF4)

## Metabolites
Adenosine diphosphate; Adenosine triphosphate; CDP-Ethanolamine; Carbon dioxide; Choline; Cytidine monophosphate; Cytidine triphosphate; DG(18:1(11Z)/18:4(6Z,9Z,12Z,15Z)/0:0); Ethanolamine; Hydrogen Ion; L-Serine; O-Phosphoethanolamine; PC(18:1(11Z)/18:4(6Z,9Z,12Z,15Z)); PE(18:1(11Z)/18:4(6Z,9Z,12Z,15Z)); PS(18:1(11Z)/18:4(6Z,9Z,12Z,15Z)); Pyrophosphate

## Summary
Phosphatidylethanolamines (PE) are a class of phospholipids that incorporate a phosphoric acid headgroup into a diacylglycerol backbone. They are the second most abundant phospholipid in eukaryotic cell membranes, and contrary to phosphatidylcholine, it is concentrated with phosphatidylserine in the cell membrane's inner leaflet. In the visualization, all enzymes that are dark green in colour are membrane-localized. The first pathway synthesizes phosphatidylethanolamine from ethanolamine via the Kennedy pathway. First, the cytosol-localized enzyme choline/ethanolamine kinase catalyzes the conversion of choline into phosphocholine. Second, choline-phosphate cytidylyltransferase, localized to the endoplasmic reticulum membrane, catalyzes the conversion of phosphocholine to CDP-choline. Last, choline/ethanolaminephosphotransferase catalyzes phosphatidylcholine biosynthesis from CDP-choline. It requires either magnesium or manganese ions as cofactors. Phosphatidylethanolamine is also synthesized from phosphatidylserine at the mitochondrial inner membrane by phosphatidylserine decarboxylase. Phosphatidylserine, itself, is synthesized using a base-exchange reaction with phosphatidylcholine. This reaction is catalyzed by phosphatidylserine synthase which is located in the endoplasmic reticulum membrane.

## References
PMID 19468303, PMID 15489334, PMID 15161093, PMID 21183079, PMID 10432300, PMID 16141072, PMID 6862014

Pathway: Phosphatidylethanolamine Biosynthesis PE(18:1(11Z)/18:4(6Z,9Z,12Z,15Z)) (SMP0071449, PW072465)